blankName (QuantitativeBiology/ai-hackathon-humangem): Acyl-CoA hydrolysis
Organism: Homo sapiens
68 reactions and 9 genes.

1. Propanoyl-CoA hydrolase (MAR00154), EC 3.1.2.2
   H2O + propanoyl-CoA -> CoA + H+ + propanoate  (cytosol)
   Genes: ACOT7
   Evidence: PMID 11013297, 11013297
   Rhea 40104, 40103

2. Lauroyl-CoA hydrolase (MAR00189), EC 3.1.2.2
   H2O + lauroyl-CoA -> CoA + H+ + lauric acid  (cytosol)
   Genes: ACOT1 or ACOT7 or BAAT or ACOT13

3. Tridecanoyl-CoA hydrolase (MAR00193), EC 3.1.2.2
   H2O + tridecanoyl-CoA -> CoA + H+ + tridecylic acid  (cytosol)
   Genes: ACOT1 or ACOT7 or BAAT or ACOT13

4. Myristoyl-CoA hydrolase (MAR00197), EC 3.1.2.2
   H2O + myristoyl-CoA -> CoA + H+ + myristic acid  (cytosol)
   Genes: ACOT1 or ACOT7 or BAAT or ACOT13 or THEM4

5. (9E)-tetradecenoyl-CoA hydrolase (MAR00201), EC 3.1.2.2
   (9E)-tetradecenoyl-CoA + H2O -> (9E)-tetradecenoic acid + CoA + H+  (cytosol)
   Genes: ACOT1 or ACOT7 or BAAT or ACOT13 or THEM4

6. (7Z)-tetradecenoyl-CoA hydrolase (MAR00206), EC 3.1.2.2
   (7Z)-tetradecenoyl-CoA + H2O -> (7Z)-tetradecenoic acid + CoA + H+  (cytosol)
   Genes: ACOT1 or ACOT7 or BAAT or ACOT13 or THEM4

7. 5-tetradecenoyl-CoA hydrolase (MAR00210), EC 3.1.2.2
   5-tetradecenoyl-CoA + H2O -> CoA + H+ + physeteric acid  (cytosol)
   Genes: ACOT1 or ACOT7 or BAAT or ACOT13 or THEM4

8. Pentadecanoyl-CoA hydrolase (MAR00214), EC 3.1.2.2
   H2O + pentadecanoyl-CoA -> CoA + H+ + pentadecylic acid  (cytosol)
   Genes: ACOT1 or ACOT7 or BAAT or ACOT13 or THEM4

9. Palmitoyl-CoA hydrolase (MAR00223), EC 3.1.2.2
   H2O + palmitoyl-CoA -> CoA + H+ + palmitate  (cytosol)
   Genes: ACOT1 or ACOT7 or BAAT or ACOT13 or THEM4
   Rhea 16645; KEGG R01274

10. Palmitoleoyl-CoA hydrolase (MAR00230), EC 3.1.2.2
   H2O + palmitoleoyl-CoA -> CoA + H+ + palmitolate  (cytosol)
   Genes: ACOT1 or ACOT7 or BAAT or ACOT13 or THEM4

11. 7-hexadecenoyl-CoA hydrolase (MAR00234), EC 3.1.2.2
   7-hexadecenoyl-CoA + H2O -> 7-palmitoleic acid + CoA + H+  (cytosol)
   Genes: ACOT1 or ACOT7 or BAAT or ACOT13 or THEM4

12. Heptadecanoyl-CoA hydrolase (MAR00238), EC 3.1.2.2
   H2O + heptadecanoyl-CoA -> CoA + H+ + margaric acid  (cytosol)
   Genes: ACOT1 or ACOT7 or BAAT or ACOT13 or THEM4

13. (10Z)-heptadecenoyl-CoA hydrolase (MAR00242), EC 3.1.2.2
   (10Z)-heptadecenoyl-CoA + H2O -> (10Z)-heptadecenoic acid + CoA + H+  (cytosol)
   Genes: ACOT1 or ACOT7 or BAAT or ACOT13 or THEM4

14. 9-heptadecenoyl-CoA hydrolase (MAR00246), EC 3.1.2.2
   9-heptadecenoyl-CoA + H2O -> 9-heptadecylenic acid + CoA + H+  (cytosol)
   Genes: ACOT1 or ACOT7 or BAAT or ACOT13 or THEM4

15. Stearoyl-CoA hydrolase (MAR00250), EC 3.1.2.2
   H2O + stearoyl-CoA -> CoA + H+ + stearate  (cytosol)
   Genes: ACOT1 or ACOT7 or BAAT or ACOT13 or THEM4
   Evidence: PMID 10092594, 9153233, 16103133, 16940157, 16103133, 16940157, 10578051, 16103133, 16940157, 16103133, 16940157, 16103133, 16940157, 16940157
   Rhea 30139; KEGG R08174; MetaNetX MNXR99133

16. (13Z)-octadecenoyl-CoA hydrolase (MAR00256), EC 3.1.2.2
   (13Z)-octadecenoyl-CoA + H2O -> (13Z)-octadecenoic acid + CoA + H+  (cytosol)
   Genes: ACOT1 or ACOT7 or BAAT or ACOT13 or THEM4

17. Cis-vaccenoyl-CoA hydrolase (MAR00260), EC 3.1.2.2
   cis-vaccenoyl-CoA + H2O -> cis-vaccenic acid + CoA + H+  (cytosol)
   Genes: ACOT1 or ACOT7 or BAAT or ACOT13 or THEM4

18. Oleoyl-CoA hydrolase (MAR00264), EC 3.1.2.2
   H2O + oleoyl-CoA -> CoA + H+ + oleate  (cytosol)
   Genes: ACOT1 or ACOT7 or BAAT or ACOT13 or THEM4
   MetaNetX MNXR99134

19. (9E)-octadecenoyl-CoA hydrolase (MAR00268), EC 3.1.2.2
   (9E)-octadecenoyl-CoA + H2O -> CoA + elaidate + H+  (cytosol)
   Genes: ACOT1 or ACOT7 or BAAT or ACOT13 or THEM4

20. (7Z)-octadecenoyl-CoA hydrolase (MAR00272), EC 3.1.2.2
   (7Z)-octadecenoyl-CoA + H2O -> (7Z)-octadecenoic acid + CoA + H+  (cytosol)
   Genes: ACOT1 or ACOT7 or BAAT or ACOT13 or THEM4

21. (6Z,9Z)-octadecadienoyl-CoA hydrolase (MAR00276), EC 3.1.2.2
   (6Z,9Z)-octadecadienoyl-CoA + H2O -> (6Z,9Z)-octadecadienoic acid + CoA + H+  (cytosol)
   Genes: ACOT1 or ACOT7 or BAAT or ACOT13 or THEM4

22. Nonadecanoyl-CoA hydrolase (MAR00280), EC 3.1.2.2
   H2O + nonadecanoyl-CoA -> CoA + H+ + nonadecylic acid  (cytosol)
   Genes: ACOT1 or BAAT or ACOT6

23. Eicosanoyl-CoA hydrolase (MAR00284), EC 3.1.2.2
   eicosanoyl-CoA + H2O -> CoA + eicosanoate + H+  (cytosol)
   Genes: ACOT1 or BAAT or ACOT6
   Evidence: PMID 10092594, 9153233, 16103133, 16940157, 16103133, 16940157, 10578051, 16103133, 16940157, 16103133, 16940157, 16103133, 16940157, 16940157
   Rhea 40148, 40147; KEGG R08175; MetaNetX MNXR103462

24. (13Z)-eicosenoyl-CoA hydrolase (MAR00290), EC 3.1.2.2
   (13Z)-eicosenoyl-CoA + H2O -> (13Z)-eicosenoic acid + CoA + H+  (cytosol)
   Genes: ACOT1 or BAAT or ACOT6

25. (11Z)-eicosenoyl-CoA hydrolase (MAR00294), EC 3.1.2.2
   (11Z)-eicosenoyl-CoA + H2O -> cis-gondoic acid + CoA + H+  (cytosol)
   Genes: ACOT1 or BAAT or ACOT6
   KEGG R08186; MetaNetX MNXR103844

26. 9-eicosenoyl-CoA hydrolase (MAR00298), EC 3.1.2.2
   9-eicosenoyl-CoA + H2O -> 9-eicosenoic acid + CoA + H+  (cytosol)
   Genes: ACOT1 or BAAT or ACOT6

27. (8Z,11Z)-eicosadienoyl-CoA hydrolase (MAR00302), EC 3.1.2.2
   (8Z,11Z)-eicosadienoyl-CoA + H2O -> 8,11-eicosadienoic acid + CoA + H+  (cytosol)
   Genes: ACOT1 or BAAT or ACOT6

28. (5Z,8Z,11Z)-eicosatrienoyl-CoA hydrolase (MAR00306), EC 3.1.2.2
   (5Z,8Z,11Z)-eicosatrienoyl-CoA + H2O -> CoA + H+ + mead acid  (cytosol)
   Genes: ACOT1 or BAAT or ACOT6

29. Heneicosanoyl-CoA hydrolase (MAR00310), EC 3.1.2.2
   H2O + heneicosanoyl-CoA -> CoA + H+ + heneicosanoic acid  (cytosol)
   Genes: BAAT or ACOT6

30. Docosanoyl-CoA hydrolase (MAR00314), EC 3.1.2.2
   docosanoyl-CoA + H2O -> behenic acid + CoA + H+  (cytosol)
   Genes: BAAT or ACOT6
   Evidence: PMID 10092594, 9153233, 16103133, 16940157, 16103133, 16940157, 10578051, 16103133, 16940157, 16103133, 16940157, 16103133, 16940157, 16940157
   Rhea 40783; KEGG R08184; MetaNetX MNXR103463

31. (13Z)-docosenoyl-CoA hydrolase (MAR00320), EC 3.1.2.2
   (13Z)-docosenoyl-CoA + H2O -> cis-erucic acid + CoA + H+  (cytosol)
   Genes: BAAT or ACOT6
   KEGG R08187; MetaNetX MNXR103845

32. (11Z)-docosenoyl-CoA hydrolase (MAR00324), EC 3.1.2.2
   (11Z)-docosenoyl-CoA + H2O -> cis-cetoleic acid + CoA + H+  (cytosol)
   Genes: BAAT or ACOT6

33. Tricosanoyl-CoA hydrolase (MAR00328), EC 3.1.2.2
   H2O + tricosanoyl-CoA -> CoA + H+ + tricosanoic acid  (cytosol)
   Genes: BAAT or ACOT6

34. Tetracosenoyl-CoA hydrolase (MAR00332), EC 3.1.2.2
   H2O + tetracosanoyl-CoA -> CoA + H+ + lignocerate  (cytosol)
   Genes: BAAT or ACOT6
   Evidence: PMID 10092594, 9153233, 16103133, 16940157, 16103133, 16940157, 10578051, 16103133, 16940157, 16103133, 16940157, 16103133, 16940157, 16940157
   KEGG R08185; MetaNetX MNXR103464, MNXR111757

35. (15Z)-tetracosenoyl-CoA hydrolase (MAR00338), EC 3.1.2.2
   (15Z)-tetracosenoyl-CoA + H2O -> CoA + H+ + nervonic acid  (cytosol)
   Genes: BAAT or ACOT6
   KEGG R08188; MetaNetX MNXR103843

36. Hexacosanoyl-CoA hydrolase (MAR00342), EC 3.1.2.2
   H2O + hexacosanoyl-CoA -> cerotic acid + CoA + H+  (cytosol)
   Genes: BAAT or ACOT6

37. Hexacosenoyl-CoA hydrolase (MAR00346), EC 3.1.2.2
   H2O + hexacosenoyl-CoA -> CoA + H+ + ximenic acid  (cytosol)
   Genes: BAAT or ACOT6

38. Linolenoyl-CoA hydrolase (MAR00350), EC 3.1.2.2
   H2O + linolenoyl-CoA -> CoA + H+ + linolenate  (cytosol)
   Genes: ACOT1 or ACOT7 or BAAT
   KEGG R08178

39. (6Z,9Z,12Z,15Z)-octadecatetraenoyl-CoA hydrolase (MAR00354), EC 3.1.2.2
   (6Z,9Z,12Z,15Z)-octadecatetraenoyl-CoA + H2O -> CoA + H+ + stearidonic acid  (cytosol)
   Genes: ACOT1 or ACOT7 or BAAT

40. (8Z,11Z,14Z,17Z)-eicosatetraenoyl-CoA hydrolase (MAR00358), EC 3.1.2.2
   (8Z,11Z,14Z,17Z)-eicosatetraenoyl-CoA + H2O -> CoA + H+ + omega-3-arachidonic acid  (cytosol)
   Genes: ACOT1 or BAAT or ACOT6

41. (5Z,8Z,11Z,14Z,17Z)-eicosapentaenoyl-CoA hydrolase (MAR00362), EC 3.1.2.2
   (5Z,8Z,11Z,14Z,17Z)-eicosapentaenoyl-CoA + H2O -> CoA + EPA + H+  (cytosol)
   Genes: ACOT1 or BAAT or ACOT6
   Rhea 67712; KEGG R08179

42. (7Z,10Z,13Z,16Z,19Z)-docosapentaenoyl-CoA hydrolase (MAR00366), EC 3.1.2.2
   (7Z,10Z,13Z,16Z,19Z)-docosapentaenoyl-CoA + H2O -> CoA + DPA + H+  (cytosol)
   Genes: BAAT or ACOT6
   KEGG R08189

43. (9Z,12Z,15Z,18Z,21Z)-tetracosapentaenoyl-CoA hydrolase (MAR00370), EC 3.1.2.2
   (9Z,12Z,15Z,18Z,21Z)-tetracosapentaenoyl-CoA + H2O -> (9Z,12Z,15Z,18Z,21Z)-TPA + CoA + H+  (cytosol)
   Genes: BAAT or ACOT6

44. (6Z,9Z,12Z,15Z,18Z,21Z)-tetracosahexaenoyl-CoA hydrolase (MAR00374), EC 3.1.2.2
   (6Z,9Z,12Z,15Z,18Z,21Z)-tetracosahexaenoyl-CoA + H2O -> (6Z,9Z,12Z,15Z,18Z,21Z)-THA + CoA + H+  (cytosol)
   Genes: BAAT or ACOT6

45. (4Z,7Z,10Z,13Z,16Z,19Z)-docosahexaenoyl-CoA hydrolase (MAR00378), EC 3.1.2.2
   (4Z,7Z,10Z,13Z,16Z,19Z)-docosahexaenoyl-CoA + H2O -> CoA + DHA + H+  (cytosol)
   Genes: BAAT or ACOT6
   Rhea 67700; KEGG R08180

46. (11Z,14Z,17Z)-eicosatrienoyl-CoA hydrolase (MAR00382), EC 3.1.2.2
   (11Z,14Z,17Z)-eicosatrienoyl-CoA + H2O -> (11Z,14Z,17Z)-eicosatrienoic acid + CoA + H+  (cytosol)
   Genes: ACOT1 or ACOT7 or BAAT
   KEGG R08192

47. 13,16,19-docosatrienoyl-CoA hydrolase (MAR00386), EC 3.1.2.2
   13,16,19-docosatrienoyl-CoA + H2O -> 13,16,19-docosatrienoic acid + CoA + H+  (cytosol)
   Genes: BAAT or ACOT6

48. 10,13,16,19-docosatetraenoyl-CoA hydrolase (MAR00390), EC 3.1.2.2
   10,13,16,19-docosatetraenoyl-CoA + H2O -> 10,13,16,19-docosatetraenoic acid + CoA + H+  (cytosol)
   Genes: BAAT or ACOT6

49. 12,15,18,21-tetracosatetraenoyl-CoA hydrolase (MAR00394), EC 3.1.2.2
   12,15,18,21-tetracosatetraenoyl-CoA + H2O -> 12,15,18,21-tetracosatetraenoic acid + CoA + H+  (cytosol)
   Genes: BAAT or ACOT6

50. Linoleoyl-CoA hydrolase (MAR00398), EC 3.1.2.2
   H2O + linoleoyl-CoA -> CoA + H+ + linoleate  (cytosol)
   Genes: ACOT1 or ACOT7 or BAAT or ACOT13 or THEM4
   KEGG R08177

51. Gamma-linolenoyl-CoA hydrolase (MAR00402), EC 3.1.2.2
   gamma-linolenoyl-CoA + H2O -> CoA + gamma-linolenate + H+  (cytosol)
   Genes: ACOT1 or ACOT7 or BAAT or ACOT13 or THEM4
   KEGG R08181

52. Dihomo-gamma-linolenoyl-CoA hydrolase (MAR00406), EC 3.1.2.2
   dihomo-gamma-linolenoyl-CoA + H2O -> CoA + dihomo-gamma-linolenate + H+  (cytosol)
   Genes: ACOT1 or ACOT7 or BAAT or ACOT13 or THEM4
   KEGG R08182

53. Arachidonyl-CoA hydrolase (MAR00410), EC 3.1.2.2
   arachidonyl-CoA + H2O -> arachidonate + CoA + H+  (cytosol)
   Genes: ACOT1 or ACOT7 or BAAT or ACOT13 or THEM4
   KEGG R08183

54. (7Z,10Z,13Z,16Z)-docosatetraenoyl-CoA hydrolase (MAR00414), EC 3.1.2.2
   (7Z,10Z,13Z,16Z)-docosatetraenoyl-CoA + H2O -> adrenic acid + CoA + H+  (cytosol)
   Genes: BAAT or ACOT6
   KEGG R08191

55. (9Z,12Z,15Z,18Z)-tetracosatetraenoyl-CoA hydrolase (MAR00418), EC 3.1.2.2
   (9Z,12Z,15Z,18Z)-tetracosatetraenoyl-CoA + H2O -> (9Z,12Z,15Z,18Z)-TTA + CoA + H+  (cytosol)
   Genes: BAAT or ACOT6

56. (6Z,9Z,12Z,15Z,18Z)-tetracosapentaenoyl-CoA hydrolase (MAR00422), EC 3.1.2.2
   (6Z,9Z,12Z,15Z,18Z)-tetracosapentaenoyl-CoA + H2O -> (6Z,9Z,12Z,15Z,18Z)-TPA + CoA + H+  (cytosol)
   Genes: BAAT or ACOT6

57. (4Z,7Z,10Z,13Z,16Z)-docosapentaenoyl-CoA hydrolase (MAR00426), EC 3.1.2.2
   (4Z,7Z,10Z,13Z,16Z)-docosapentaenoyl-CoA + H2O -> (4Z,7Z,10Z,13Z,16Z)-DPA + CoA + H+  (cytosol)
   Genes: BAAT or ACOT6

58. (11Z,14Z)-eicosadienoyl-CoA hydrolase (MAR00430), EC 3.1.2.2
   (11Z,14Z)-eicosadienoyl-CoA + H2O -> (11Z,14Z)-eicosadienoic acid + CoA + H+  (cytosol)
   Genes: ACOT1 or BAAT or ACOT6
   KEGG R08190

59. (13Z,16Z)-docosadienoyl-CoA hydrolase (MAR00434), EC 3.1.2.2
   (13Z,16Z)-docosadienoyl-CoA + H2O -> (13Z,16Z)-docosadienoic acid + CoA + H+  (cytosol)
   Genes: BAAT or ACOT6
   KEGG R08273

60. 10,13,16-docosatrienoyl-CoA hydrolase (MAR00438), EC 3.1.2.2
   10,13,16-docosatrienoyl-CoA + H2O -> 10,13,16-docosatriynoic acid + CoA + H+  (cytosol)
   Genes: BAAT or ACOT6

61. Propanoyl-CoA hydrolase (peroxisomal) (MAR03009), EC 3.1.2.2
   H2O + propanoyl-CoA -> CoA + H+ + propanoate  (peroxisome)
   Genes: ACOT8 or ACOT4
   Evidence: PMID 11013297, 11013297
   Rhea 40104, 40103; MetaNetX MNXR103712

62. Acetyl-CoA hydrolase (peroxisomal) (MAR03475), EC 3.1.2.27
   acetyl-CoA + H2O -> acetate + CoA + H+  (peroxisome)
   Genes: ACOT8 or ACOT4
   Evidence: PMID 10092594, 16756494
   Rhea 20290, 20289; KEGG R00227; MetaNetX MNXR95363

63. Formyl-CoA hydrolase (MAR03476)
   formyl-CoA + H2O -> CoA + formate + H+  (peroxisome)
   Evidence: PMID 9166898
   Rhea 19742, 19741; KEGG R00521; MetaNetX MNXR99473

64. Formyl-CoA hydrolase (MAR03477)
   formyl-CoA + H2O -> CoA + formate + H+  (cytosol)
   Evidence: PMID 9166898
   Rhea 19742, 19741; KEGG R00521; MetaNetX MNXR99473

65. Butyryl-CoA hydrolase (MAR20169), EC 3.1.2.2
   butyryl-CoA + H2O -> butyrate + CoA + H+  (cytosol)
   Genes: ACOT12
   Rhea 40112, 40111

66. Octanoyl-CoA hydrolase (MAR20170), EC 3.1.2.2
   H2O + octanoyl-CoA -> CoA + H+ + octanoic acid  (cytosol)
   Genes: ACOT7
   Rhea 30144, 30143

67. Decanoyl-CoA hydrolase (MAR20171), EC 3.1.2.2
   decanoyl-CoA + H2O -> CoA + decanoic acid + H+  (cytosol)
   Genes: ACOT7
   Rhea 40060, 40059

68. Undecanoyl-CoA hydrolase (MAR20172), EC 3.1.2.2
   H2O + undecanoyl-CoA -> CoA + H+ + undecylic acid  (cytosol)
   Genes: ACOT7

Genes: ACOT7, ACOT1, BAAT, ACOT13, THEM4, ACOT6, ACOT8, ACOT4, ACOT12